One subsystem of Microbacterium sp. Leaf179 (dtriadis/ModelSEEDpy), a genome-scale metabolic model of Microbacterium sp. Leaf179: 7 reactions and 9 genes.
The model file names no subsystems; reactions are grouped by the subsystem or pathway that their identifiers have in BiGG, VMH, KEGG or MetaCyc, so a group may be only a fragment of its pathway.

reaction | equation | compartment | EC | gene rule | PMID
(2S,3R)-3-hydroxybutane-1,2,3-tricarboxylate pyruvate-lyase (succinate-forming) | Methylisocitrate <=> Pyruvate + Succinate | cytosol | 4.1.3.30 | ASF96_RS16245 | -
Propionyladenylate:CoA propionyltransferase | CoA + Propionyladenylate => AMP + H+ + Propionyl-CoA | cytosol | 6.2.1.1, 6.2.1.17 | ASF96_RS09155 or ASF96_RS10535 | -
propanoyl-CoA:oxaloacetate C-propanoyltransferase (thioester-hydrolysing, 1-carboxyethyl-forming) | H2O + Oxaloacetate + Propionyl-CoA => CoA + H+ + 2-Methylcitrate | cytosol | 2.3.3.5, 4.1.3.31 | ASF96_RS16250 | -
2-Hydroxybutane-1,2,3-tricarboxylate hydro-lyase | 2-Methylcitrate <=> H2O + cis-2-Methylaconitate | cytosol | 4.2.1.79 | ASF96_RS16240 | -
(2S,3R)-3-Hydroxybutane-1,2,3-tricarboxylate hydro-lyase | Methylisocitrate <=> H2O + cis-2-Methylaconitate | cytosol | 4.2.1.99 | ASF96_RS14505 | -
propanoyl-CoA:phosphate propanoyltransferase | Phosphate + Propionyl-CoA <=> CoA + Propionyl phosphate | cytosol | 2.3.1.-, 2.3.1.222, 2.3.1.8 | ASF96_RS09295 | -
Propane-1,3-diol:NAD+ 1-oxidoreductase | NADH + H+ + Propanal <=> NAD + Optal | cytosol | 1.1.1.1, 1.1.1.202 | ASF96_RS00595 or ASF96_RS15105 | -

Subsystem: Propanoate metabolism